Generated from BioCyc Pathway/Genome Database (SystemsBioinformatics/pub-data): PWY-5437, ILEUSYN-PWY, PWY-3001, BRANCHED-CHAIN-AA-SYN-PWY
Organism: Lactiplantibacillus plantarum WCFS1
3 reactions and 2 genes.

1. RXN-15122
   L-threonine -> (2Z)-2-aminobut-2-enoate + H+ + H2O  (CCO-CYTOSOL)
   Genes: (lp_0505) or (lp_0506)
   Note: BIOCYC: RXN-15122

2. RXN-15121
   (2Z)-2-aminobut-2-enoate -> 2-iminobutanoate  (CCO-CYTOSOL)
   Note: BIOCYC: RXN-15121

3. RXN-15123, EC 3.5.99.-
   2-iminobutanoate + H+ + H2O -> 2-oxobutanoate + ammonium  (CCO-CYTOSOL)
   Note: BIOCYC: RXN-15123

Genes: lp_0505, lp_0506